Transport in an organism or community that the file does not name (part 14 of 31)
Subsystem of carveme_com (YunliEricHsieh/IMIC), a genome-scale metabolic model of an organism or community that the file does not name. It holds 6352 reactions and 5093 genes.
The model file names no subsystems; reactions are grouped by the subsystem or pathway that their identifiers have in BiGG, VMH, KEGG or MetaCyc, so a group may be only a fragment of its pathway.

2590. MNXR145956_e11
   H2O [cytosol_11] + MNXM3 [cytosol_11] + MNXM739991 [cytosol_11] -> Phosphatidylglycerol (dihexadec-9-enoyl, n-C16:1) [extracellular space] + MNXM1 [cytosol_11] + MNXM9 [cytosol_11] + MNXM40333 [cytosol_11]

2591. MNXR145958_e11
   H2O [cytosol_11] + MNXM3 [cytosol_11] + MNXM737492 [cytosol_11] -> Phosphatidylglycerol (dioctadecanoyl, n-C18:0) [extracellular space] + MNXM1 [cytosol_11] + MNXM9 [cytosol_11] + MNXM40333 [cytosol_11]

2592. MNXR102524_e11
   H2O [cytosol_11] + MNXM3 [cytosol_11] + MNXM731815 [cytosol_11] -> Phosphatidylglycerol (dioctadec-11-enoyl, n-C18:1) [extracellular space] + MNXM1 [cytosol_11] + MNXM9 [cytosol_11] + MNXM40333 [cytosol_11]

2593. MNXR102550_e11
   H2O [cytosol_11] + MNXM3 [cytosol_11] + MNXM5266 [cytosol_11] -> Phosphatidylglycerophosphate (didodecanoyl, n-C12:0) [extracellular space] + MNXM1 [cytosol_11] + MNXM9 [cytosol_11] + MNXM40333 [cytosol_11]
   Genes: HRD57_11090

2594. MNXR102551_e11
   H2O [cytosol_11] + MNXM3 [cytosol_11] + MNXM5272 [cytosol_11] -> Phosphatidylglycerophosphate (ditetradecanoyl, n-C14:0) [extracellular space] + MNXM1 [cytosol_11] + MNXM9 [cytosol_11] + MNXM40333 [cytosol_11]

2595. MNXR102552_e11
   H2O [cytosol_11] + MNXM3 [cytosol_11] + MNXM5271 [cytosol_11] -> MNXM5271 [extracellular space] + MNXM1 [cytosol_11] + MNXM9 [cytosol_11] + MNXM40333 [cytosol_11]

2596. MNXR145974_e11
   H2O [cytosol_11] + MNXM3 [cytosol_11] + MNXM734044 [cytosol_11] -> Phosphatidylglycerophosphate (dihexadecanoyl, n-C16:0) [extracellular space] + MNXM1 [cytosol_11] + MNXM9 [cytosol_11] + MNXM40333 [cytosol_11]

2597. MNXR145976_e11
   H2O [cytosol_11] + MNXM3 [cytosol_11] + MNXM739994 [cytosol_11] -> Phosphatidylglycerophosphate (dihexadec-9-enoyl, n-C16:1) [extracellular space] + MNXM1 [cytosol_11] + MNXM9 [cytosol_11] + MNXM40333 [cytosol_11]

2598. MNXR145978_e11
   H2O [cytosol_11] + MNXM3 [cytosol_11] + MNXM739997 [cytosol_11] -> Phosphatidylglycerophosphate (dioctadecanoyl, n-C18:0) [extracellular space] + MNXM1 [cytosol_11] + MNXM9 [cytosol_11] + MNXM40333 [cytosol_11]

2599. MNXR102558_e11
   H2O [cytosol_11] + MNXM3 [cytosol_11] + MNXM5269 [cytosol_11] -> Phosphatidylglycerophosphate (dioctadec-11-enoyl, n-C18:1) [extracellular space] + MNXM1 [cytosol_11] + MNXM9 [cytosol_11] + MNXM40333 [cytosol_11]

2600. MNXR102870_e11
   Phosphate [extracellular space] + H2O [cytosol_11] + MNXM3 [cytosol_11] -> MNXM1 [cytosol_11] + 2 MNXM9 [cytosol_11] + MNXM40333 [cytosol_11]
   Genes: HRD57_07595 and HRD57_07620 and HRD57_07625 and HRD57_07635 and HRD57_07630

2601. MNXR102872_e11
   H+ [extracellular space] + Phosphate [extracellular space] -> MNXM1 [cytosol_11] + MNXM9 [cytosol_11]
   Genes: HRD57_09245

2602. MNXR162342_e11
   Proline-histidine-glutamine tripeptide [extracellular space] + H2O [cytosol_11] + MNXM3 [cytosol_11] -> MNXM1 [cytosol_11] + MNXM9 [cytosol_11] + MNXM40333 [cytosol_11] + MNXM1094047 [cytosol_11]

2603. MNXR146218_e11
   H+ [extracellular space] + Raffinose [extracellular space] -> MNXM1 [cytosol_11] + MNXM1108339 [cytosol_11]
   Genes: HRD57_08350 or (HRD57_08350 and HRD57_08800)

2604. MNXR104030_e11
   H+ [extracellular space] + Riboflavin C17H20N4O6 [extracellular space] -> MNXM1 [cytosol_11] + MNXM270 [cytosol_11]
   Genes: HRD57_02100

2605. MNXR104256_e11
   Salmochelin-S4-Fe-III [extracellular space] + H2O [cytosol_11] + MNXM3 [cytosol_11] -> MNXM1 [cytosol_11] + MNXM9 [cytosol_11] + MNXM40333 [cytosol_11] + MNXM146231 [cytosol_11]
   Genes: HRD57_01225 or HRD57_04025

2606. MNXR104260_e11
   H2O [cytosol_11] + MNXM3 [cytosol_11] + MNXM145924 [cytosol_11] -> Salmochelin-S4 [extracellular space] + MNXM1 [cytosol_11] + MNXM9 [cytosol_11] + MNXM40333 [cytosol_11]
   Genes: HRD57_09050

2607. MNXR104291_e11
   H+ [extracellular space] + D-Sorbitol [extracellular space] -> MNXM1 [cytosol_11] + MNXM736685 [cytosol_11]
   Genes: HRD57_13085

2608. MNXR162653_e11
   Serine-glutamine-glycine tripeptide [extracellular space] + H2O [cytosol_11] + MNXM3 [cytosol_11] -> MNXM1 [cytosol_11] + MNXM9 [cytosol_11] + MNXM40333 [cytosol_11] + MNXM1094117 [cytosol_11]
   Genes: HRD57_01885

2609. MNXR162684_e11
   Iron bound extracellular staphyloferrin B [extracellular space] + H2O [cytosol_11] + MNXM3 [cytosol_11] -> MNXM1 [cytosol_11] + MNXM9 [cytosol_11] + MNXM40333 [cytosol_11] + MNXM726711 [cytosol_11] + MNXM1094149 [cytosol_11]
   Genes: HRD57_04650

2610. MNXR157121_e11
   MNXM1094149 [cytosol_11] -> Staphyloferrin B [extracellular space]
   Genes: HRD57_05530

2611. MNXR162685_e11
   Iron bound extracellular staphyloferrin A [extracellular space] + H2O [cytosol_11] + MNXM3 [cytosol_11] -> MNXM1 [cytosol_11] + MNXM9 [cytosol_11] + MNXM40333 [cytosol_11] + MNXM726711 [cytosol_11] + MNXM1105063 [cytosol_11]
   Genes: HRD57_02230

2612. MNXR162683_e11
   H2O [cytosol_11] + MNXM3 [cytosol_11] + MNXM1105063 [cytosol_11] -> Staphyloferrin A [extracellular space] + MNXM1 [cytosol_11] + MNXM9 [cytosol_11] + MNXM40333 [cytosol_11]
   Genes: HRD57_03830 or HRD57_12705

2613. MNXR188886_e11
   H+ [extracellular space] + Sucrose [extracellular space] -> MNXM1 [cytosol_11] + MNXM1104180 [cytosol_11]
   Genes: HRD57_12610

2614. MNXR104655_e11
   Sulfate [extracellular space] + H2O [cytosol_11] + MNXM3 [cytosol_11] -> MNXM1 [cytosol_11] + MNXM9 [cytosol_11] + MNXM40333 [cytosol_11] + MNXM58 [cytosol_11]

2615. MNXR104780_e11
   Tetrathionate [extracellular space] + MNXM558 [cytosol_11] -> 2 H+ [extracellular space] + 2 Thiosulfate [extracellular space] + MNXM2178 [cytosol_11]
   Genes: HRD57_04900 or HRD57_04905

2616. MNXR146674_e11
   MNXM733031 [extracellular space] -> MNXM733031 [cytosol_11]
   Genes: HRD57_11030

2617. MNXR146809_e11
   MNXM617 [extracellular space] -> MNXM617 [cytosol_11]
   Genes: HRD57_06720

2618. MNXR102849_e11
   Sodium [extracellular space] + Phosphate [extracellular space] -> MNXM9 [cytosol_11] + MNXM27 [cytosol_11]
   Genes: HRD57_06720

2619. MNXR98641_e11_r
   H2O [cytosol_11] -> H2O [extracellular space]
   Genes: HRD57_11615

2620. export_MNXM26_11
   MNXM26 [cytosol_11] -> Acetate [extracellular space]

2621. Acetate reversible transport via proton symport (periplasm) (MNXR95429_e4)
   H+ [extracellular space] + Acetate [extracellular space] -> H+ [cytosol_4] + Acetate [cytosol_4]
   Genes: HLX46_RS06190
   Note: SBOTerm: SBO:0000185

2622. MNXM26 transport by diffusion (export_MNXM26_4)
   Acetate [cytosol_4] -> Acetate [extracellular space]

2623. Na+/Acetate symport (periplasm) (MNXR152868_e4)
   Acetate [extracellular space] + Sodium [extracellular space] -> Acetate [cytosol_4] + Sodium [cytosol_4]
   Note: SBOTerm: SBO:0000185

2624. MNXR95429_e8
   H+ [extracellular space] + Acetate [extracellular space] -> MNXM1 [cytosol_8] + MNXM26 [cytosol_8]
   Genes: HLX50_04115 or HLX50_09805

2625. export_MNXM26_8
   MNXM26 [cytosol_8] -> Acetate [extracellular space]

2626. MNXR152868_e8
   Acetate [extracellular space] + Sodium [extracellular space] -> MNXM27 [cytosol_8] + MNXM26 [cytosol_8]
   Genes: HLX50_18065

2627. MNXR95429_e10
   H+ [extracellular space] + Acetate [extracellular space] -> MNXM1 [cytosol_10] + MNXM26 [cytosol_10]
   Genes: HLX51_09645

2628. MNXR152868_e10
   Acetate [extracellular space] + Sodium [extracellular space] -> MNXM27 [cytosol_10] + MNXM26 [cytosol_10]
   Genes: HLX51_03800

2629. MNXR95429_e6
   H+ [extracellular space] + Acetate [extracellular space] -> MNXM1 [cytosol_6] + MNXM26 [cytosol_6]
   Genes: HLX48_RS03415

2630. export_MNXM26_6
   MNXM26 [cytosol_6] -> Acetate [extracellular space]

2631. MNXR152868_e6
   Acetate [extracellular space] + Sodium [extracellular space] -> MNXM27 [cytosol_6] + MNXM26 [cytosol_6]
   Genes: HLX48_RS07395

2632. MNXR154415_e2
   2 H+ [extracellular space] + Acetate [extracellular space] -> 2 MNXM1 [cytosol_2] + MNXM26 [cytosol_2]
   Genes: HLX44_RS10275 or HLX44_RS18180

2633. export_MNXM26_2
   MNXM26 [cytosol_2] -> Acetate [extracellular space]

2634. MNXR95429_e13
   H+ [extracellular space] + Acetate [extracellular space] -> MNXM1 [cytosol_13] + MNXM26 [cytosol_13]
   Genes: HLV40_RS01875 or HLV40_RS07625

2635. export_MNXM26_13
   MNXM26 [cytosol_13] -> Acetate [extracellular space]

2636. MNXR152868_e13
   Acetate [extracellular space] + Sodium [extracellular space] -> MNXM26 [cytosol_13] + MNXM27 [cytosol_13]
   Genes: HLV40_RS04000 or HLV40_RS13840

2637. MNXR95429_e14
   H+ [extracellular space] + Acetate [extracellular space] -> MNXM1 [cytosol_14] + MNXM26 [cytosol_14]
   Genes: HLV39_RS05230

2638. export_MNXM26_14
   MNXM26 [cytosol_14] -> Acetate [extracellular space]

2639. MNXR152868_e14
   Acetate [extracellular space] + Sodium [extracellular space] -> MNXM27 [cytosol_14] + MNXM26 [cytosol_14]

2640. MNXR95429_e9
   H+ [extracellular space] + Acetate [extracellular space] -> MNXM1 [cytosol_9] + MNXM26 [cytosol_9]
   Genes: HLX52_10950

2641. export_MNXM26_9
   MNXM26 [cytosol_9] -> Acetate [extracellular space]

2642. MNXR152868_e9
   Acetate [extracellular space] + Sodium [extracellular space] -> MNXM27 [cytosol_9] + MNXM26 [cytosol_9]
   Genes: HLX52_06225

2643. MNXR152868_e3
   Acetate [extracellular space] + Sodium [extracellular space] -> MNXM26 [cytosol_3] + MNXM27 [cytosol_3]
   Genes: HLX45_07935

2644. export_MNXM26_3
   MNXM26 [cytosol_3] -> Acetate [extracellular space]

2645. MNXR154415_e1
   2 H+ [extracellular space] + Acetate [extracellular space] -> 2 MNXM1 [cytosol_1] + MNXM26 [cytosol_1]
   Genes: HLX43_01600

2646. export_MNXM26_1
   MNXM26 [cytosol_1] -> Acetate [extracellular space]

2647. MNXR94676_e10
   1,2-Diacyl-sn-glycerol (ditetradecanoyl, n-C14:0) [extracellular space] -> MNXM2902 [cytosol_10]

2648. MNXR94678_e10
   1,2-Diacyl-sn-glycerol (dihexadecanoyl, n-C16:0) [extracellular space] -> MNXM3132 [cytosol_10]
   Genes: none (spontaneous)

2649. MNXR94743_e10
   MNXM5461 [extracellular space] -> MNXM5461 [cytosol_10]

2650. MNXR94745_e10
   MNXM5490 [extracellular space] -> MNXM5490 [cytosol_10]

2651. MNXR94747_e10
   MNXM5464 [extracellular space] -> MNXM5464 [cytosol_10]

2652. MNXR94750_e10
   2-Acyl-sn-glycero-3-phosphoethanolamine (n-C12:0) [extracellular space] -> MNXM34808 [cytosol_10]

2653. MNXR94751_e10
   MNXM34809 [extracellular space] -> MNXM34809 [cytosol_10]

2654. MNXR94752_e10
   2-Acyl-sn-glycero-3-phosphoethanolamine (n-C14:1) [extracellular space] -> MNXM3447 [cytosol_10]

2655. MNXR94753_e10
   MNXM34810 [extracellular space] -> MNXM34810 [cytosol_10]

2656. MNXR94754_e10
   2-Acyl-sn-glycero-3-phosphoethanolamine (n-C16:1) [extracellular space] -> MNXM3448 [cytosol_10]

2657. MNXR94755_e10
   MNXM34811 [extracellular space] -> MNXM34811 [cytosol_10]

2658. MNXR94756_e10
   MNXM3449 [extracellular space] -> MNXM3449 [cytosol_10]
   Genes: HLX51_08915

2659. MNXR94769_e10
   MNXM729358 [extracellular space] -> MNXM729358 [cytosol_10]

2660. MNXR94770_e10
   MNXM3455 [extracellular space] -> MNXM3455 [cytosol_10]
   Genes: HLX51_08915

2661. MNXR94916_e10
   H+ [extracellular space] + 3-Methylbutanoic acid [extracellular space] -> MNXM1 [cytosol_10] + MNXM1137663 [cytosol_10]
   Genes: HLX51_09645

2662. MNXR94917_e10
   3-Methylbutanoic acid [extracellular space] + Sodium [extracellular space] -> MNXM1137663 [cytosol_10] + MNXM27 [cytosol_10]
   Genes: HLX51_11935 and HLX51_11940

2663. MNXR95207_e10
   H+ [extracellular space] + MNXM729595 [extracellular space] -> MNXM1 [cytosol_10] + MNXM729595 [cytosol_10]
   Genes: none (spontaneous)

2664. MNXR154366_e10
   Sodium [extracellular space] + MNXM1092518 [extracellular space] -> MNXM27 [cytosol_10] + MNXM1092518 [cytosol_10]
   Genes: HLX51_08390

2665. MNXR95381_e10
   MNXM1092518 [extracellular space] -> MNXM1092518 [cytosol_10]
   Genes: HLX51_13010

2666. MNXR95446_e10
   H+ [extracellular space] + Adenine [extracellular space] -> MNXM1 [cytosol_10] + MNXM168 [cytosol_10]
   Genes: HLX51_13120

2667. MNXR95770_e10
   H+ [extracellular space] + MNXM738834 [extracellular space] -> MNXM1 [cytosol_10] + MNXM738834 [cytosol_10]

2668. MNXR95937_e10
   H+ [extracellular space] + MNXM734859 [cytosol_10] -> L-Arabinose [extracellular space] + MNXM1 [cytosol_10]

2669. MNXR96071_e10
   Sodium [extracellular space] + MNXM739275 [cytosol_10] -> Arsenite [extracellular space] + MNXM27 [cytosol_10]
   Genes: HLX51_09720

2670. MNXR96353_e10
   H+ [extracellular space] + Butyrate (n-C4:0) [extracellular space] -> MNXM1 [cytosol_10] + MNXM458 [cytosol_10]
   Genes: HLX51_09645

2671. MNXR96354_e10
   Sodium [extracellular space] + Butyrate (n-C4:0) [extracellular space] -> MNXM27 [cytosol_10] + MNXM458 [cytosol_10]
   Genes: HLX51_09130

2672. MNXR155193_e10
   H2O [cytosol_10] + 4 MNXM1104702 [cytosol_10] -> MNXM147063 [extracellular space] + 4 MNXM1 [cytosol_10] + 4 MNXM1102128 [cytosol_10]
   Genes: (HLX51_05895 and HLX51_08570) or (HLX51_08570 and HLX51_08680) or (HLX51_05895 and HLX51_08565 and HLX51_08570) or (HLX51_08550 and HLX51_08565 and HLX51_08570) or (HLX51_05805 and HLX51_08565 and HLX51_08570 and HLX51_08580) or (HLX51_05795 and HLX51_05805 and HLX51_08565 and HLX51_08570 and HLX51_08580) or (HLX51_05805 and HLX51_08550 and HLX51_08565 and HLX51_08570 and HLX51_08580)

2673. MNXR190818_e10
   H+ [extracellular space] + MNXM1103302 [extracellular space] -> MNXM1 [cytosol_10] + MNXM1103302 [cytosol_10]
   Genes: HLX51_04090

2674. MNXR96810_e10
   CO2 [extracellular space] -> MNXM13 [cytosol_10]
   Genes: HLX51_05130 or HLX51_12740

2675. MNXR155349_e10
   H+ [extracellular space] + Creatine cytosol [extracellular space] -> MNXM1 [cytosol_10] + MNXM728947 [cytosol_10]
   Genes: HLX51_02375

2676. MNXR155407_e10
   H+ [extracellular space] + Hydrogen cyanide [extracellular space] -> MNXM1 [cytosol_10] + MNXM727657 [cytosol_10]
   Genes: HLX51_00275 and HLX51_00280 and HLX51_00320 and HLX51_13480

2677. MNXR97135_e10
   H+ [extracellular space] + D-Alanine [extracellular space] -> MNXM1 [cytosol_10] + MNXM1105731 [cytosol_10]
   Genes: HLX51_03820

2678. MNXR97798_e10
   H+ [extracellular space] + D-Serine [extracellular space] -> MNXM1 [cytosol_10] + MNXM694 [cytosol_10]
   Genes: HLX51_12035

2679. MNXR188127_e10
   H+ [extracellular space] + D-Glucuronate [extracellular space] -> MNXM1 [cytosol_10] + MNXM1105765 [cytosol_10]
   Genes: HLX51_04955 or HLX51_05470

2680. MNXR100238_e10
   H+ [extracellular space] + D-Glucose [extracellular space] -> MNXM1 [cytosol_10] + MNXM1137670 [cytosol_10]
   Genes: HLX51_08080 or HLX51_10820 or HLX51_10865

2681. MNXR98641_e10
   H2O [extracellular space] -> H2O [cytosol_10]
   Genes: none (spontaneous)

2682. MNXR100622_e10
   H+ [extracellular space] + MNXM1653 [extracellular space] -> MNXM1 [cytosol_10] + MNXM1653 [cytosol_10]
   Genes: HLX51_10105 or HLX51_10365

2683. MNXR100676_e10
   H+ [extracellular space] + MNXM353 [cytosol_10] -> L-Homoserine [extracellular space] + MNXM1 [cytosol_10]

2684. MNXR158974_e10
   Sodium [extracellular space] + Isocitrate [extracellular space] -> MNXM27 [cytosol_10] + MNXM89661 [cytosol_10]
   Genes: HLX51_08390

2685. MNXR100788_e10
   Isocitrate [extracellular space] -> MNXM89661 [cytosol_10]
   Genes: HLX51_12710

2686. MNXR158999_e10
   H+ [extracellular space] + MNXM383 [cytosol_10] -> Indole 3 acetate [extracellular space] + MNXM1 [cytosol_10]

2687. MNXR101091_e10
   H+ [extracellular space] + Lipoate [extracellular space] -> MNXM1 [cytosol_10] + MNXM729132 [cytosol_10]

2688. MNXR159575_e10
   H+ [extracellular space] + MNXM3509 [extracellular space] -> MNXM1 [cytosol_10] + MNXM3509 [cytosol_10]
   Genes: HLX51_02150 or HLX51_06380 or HLX51_10390

2689. MNXR143249_e10
   2 MNXM739668 [cytosol_10] -> Two linked disacharide pentapeptide murein units (uncrosslinked, middle of chain) [extracellular space] + 2 MNXM1 [cytosol_10] + 2 MNXM1137672 [cytosol_10]
   Genes: HLX51_06380 or HLX51_11595 or (HLX51_10740 and HLX51_11595) or (HLX51_06380 and HLX51_10740 and HLX51_11595)

2690. MNXR178677_e10
   H+ [extracellular space] + Sodium [extracellular space] -> MNXM1 [cytosol_10] + MNXM27 [cytosol_10]
   Genes: HLX51_00265

2691. MNXR101950_e10
   Ammonium [extracellular space] -> MNXM729302 [cytosol_10]
   Genes: HLX51_02425 or HLX51_10305 or HLX51_13525

2692. MNXR101950_e10_r
   MNXM729302 [cytosol_10] -> Ammonium [extracellular space]
   Genes: HLX51_12340

2693. MNXR102090_e10
   O2 [extracellular space] -> MNXM735438 [cytosol_10]
   Genes: HLX51_09090

2694. MNXR102090_e10_r
   MNXM735438 [cytosol_10] -> O2 [extracellular space]
   Genes: HLX51_11285

2695. MNXR102626_e10
   H+ [extracellular space] + MNXM320 [extracellular space] -> MNXM1 [cytosol_10] + MNXM320 [cytosol_10]

2696. MNXR102872_e10
   H+ [extracellular space] + Phosphate [extracellular space] -> MNXM1 [cytosol_10] + MNXM9 [cytosol_10]

2697. MNXR103124_e10
   H+ [extracellular space] + MNXM6396 [extracellular space] -> MNXM1 [cytosol_10] + MNXM6396 [cytosol_10]
   Genes: HLX51_05680 or HLX51_07350

2698. MNXR104030_e10
   H+ [extracellular space] + Riboflavin C17H20N4O6 [extracellular space] -> MNXM1 [cytosol_10] + MNXM270 [cytosol_10]
   Genes: HLX51_04955 or HLX51_05470 or HLX51_13735 or HLX51_13740

2699. MNXR104393_e10
   H+ [extracellular space] + Shikimate [extracellular space] -> MNXM1 [cytosol_10] + MNXM602 [cytosol_10]
   Genes: HLX51_01975

2700. MNXR104466_e10
   H+ [extracellular space] + Sulfate [extracellular space] -> MNXM1 [cytosol_10] + MNXM58 [cytosol_10]
   Genes: HLX51_03445 or HLX51_05470

2701. MNXR157160_e10
   2 4 6 Trinitrotoluene [extracellular space] -> MNXM1094296 [cytosol_10]
   Genes: HLX51_12415 or HLX51_12420

2702. MNXR105192_e10
   H+ [extracellular space] + MNXM982 [extracellular space] -> MNXM1 [cytosol_10] + MNXM982 [cytosol_10]

2703. MNXR98641_e10_r
   H2O [cytosol_10] -> H2O [extracellular space]
   Genes: none (spontaneous)

2704. MNXR94676_e6
   1,2-Diacyl-sn-glycerol (ditetradecanoyl, n-C14:0) [extracellular space] -> MNXM2902 [cytosol_6]

2705. MNXR94678_e6
   1,2-Diacyl-sn-glycerol (dihexadecanoyl, n-C16:0) [extracellular space] -> MNXM3132 [cytosol_6]

2706. MNXR94680_e6
   1,2-Diacyl-sn-glycerol (dioctadecanoyl, n-C18:0) [extracellular space] -> MNXM4217 [cytosol_6]

2707. MNXR94681_e6
   1,2-Diacyl-sn-glycerol (dioctadec-11-enoyl, n-C18:1) [extracellular space] -> MNXM3775 [cytosol_6]
   Genes: HLX48_RS10080 and HLX48_RS10090 and HLX48_RS10060 and HLX48_RS10085

2708. MNXR153845_e6
   H+ [extracellular space] + MNXM936 [extracellular space] -> MNXM1 [cytosol_6] + MNXM936 [cytosol_6]
   Genes: HLX48_RS13635

2709. MNXR94751_e6
   MNXM34809 [extracellular space] -> MNXM34809 [cytosol_6]
   Genes: HLX48_RS13635

2710. MNXR94753_e6
   MNXM34810 [extracellular space] -> MNXM34810 [cytosol_6]
   Genes: HLX48_RS13635

2711. MNXR94754_e6
   2-Acyl-sn-glycero-3-phosphoethanolamine (n-C16:1) [extracellular space] -> MNXM3448 [cytosol_6]
   Genes: HLX48_RS13635

2712. MNXR94755_e6
   MNXM34811 [extracellular space] -> MNXM34811 [cytosol_6]
   Genes: HLX48_RS13635

2713. MNXR94756_e6
   MNXM3449 [extracellular space] -> MNXM3449 [cytosol_6]

2714. MNXR94767_e6
   MNXM34740 [extracellular space] -> MNXM34740 [cytosol_6]
   Genes: HLX48_RS13635

2715. MNXR94768_e6
   MNXM3453 [extracellular space] -> MNXM3453 [cytosol_6]
   Genes: HLX48_RS13635

2716. MNXR94769_e6
   MNXM729358 [extracellular space] -> MNXM729358 [cytosol_6]
   Genes: HLX48_RS13635

2717. MNXR94770_e6
   MNXM3455 [extracellular space] -> MNXM3455 [cytosol_6]

2718. MNXR94916_e6
   H+ [extracellular space] + 3-Methylbutanoic acid [extracellular space] -> MNXM1 [cytosol_6] + MNXM1137663 [cytosol_6]
   Genes: HLX48_RS03415

2719. MNXR94917_e6
   3-Methylbutanoic acid [extracellular space] + Sodium [extracellular space] -> MNXM1137663 [cytosol_6] + MNXM27 [cytosol_6]
   Genes: HLX48_RS05225

2720. MNXR154179_e6
   H+ [extracellular space] + 4-aminobenzoate-glutamate [extracellular space] -> MNXM1 [cytosol_6] + MNXM1092497 [cytosol_6]
   Genes: HLX48_RS01470 or HLX48_RS01655 or HLX48_RS08610 or HLX48_RS08760

2721. MNXR95207_e6
   H+ [extracellular space] + MNXM729595 [extracellular space] -> MNXM1 [cytosol_6] + MNXM729595 [cytosol_6]
   Genes: none (spontaneous)

2722. MNXR154366_e6
   Sodium [extracellular space] + MNXM1092518 [extracellular space] -> MNXM27 [cytosol_6] + MNXM1092518 [cytosol_6]
   Genes: HLX48_RS00040 and HLX48_RS00045 and HLX48_RS00050

2723. MNXR95381_e6
   MNXM1092518 [extracellular space] -> MNXM1092518 [cytosol_6]
   Genes: HLX48_RS04365 or HLX48_RS11580 or HLX48_RS13870

2724. MNXR95416_e6
   MNXM418 [cytosol_6] -> MNXM418 [extracellular space]
   Genes: HLX48_RS00875

2725. MNXR95446_e6
   H+ [extracellular space] + Adenine [extracellular space] -> MNXM1 [cytosol_6] + MNXM168 [cytosol_6]
   Genes: HLX48_RS03470

2726. MNXR95545_e6
   H+ [extracellular space] + N-Acetyl-D-glucosamine(anhydrous)N-Acetylmuramyl-tripeptide [extracellular space] -> MNXM1 [cytosol_6] + MNXM63489 [cytosol_6]
   Genes: HLX48_RS03485

2727. MNXR152903_e6
   H+ [extracellular space] + N-Acetyl-D-glucosamine(anhydrous)N-Acetylmuramyl-tetrapeptide [extracellular space] -> MNXM1 [cytosol_6] + MNXM739017 [cytosol_6]
   Genes: HLX48_RS00270

2728. MNXR95555_e6
   H+ [extracellular space] + N-Acetyl-D-glucosamine(anhydrous)N-Acetylmuramic acid [extracellular space] -> MNXM1 [cytosol_6] + MNXM3060 [cytosol_6]
   Genes: HLX48_RS13385

2729. MNXR124017_e6
   MNXM30887 [cytosol_6] -> (2R,4S)-2-methyl-2,3,3,4-tetrahydroxytetrahydrofuran [extracellular space]
   Genes: HLX48_RS01135

2730. MNXR154691_e6
   MNXM152246 [extracellular space] -> MNXM152246 [cytosol_6]
   Genes: HLX48_RS03745

2731. MNXR96057_e6
   L-Asparagine [extracellular space] + Sodium [extracellular space] -> MNXM27 [cytosol_6] + MNXM1107821 [cytosol_6]
   Genes: HLX48_RS02140

2732. MNXR96071_e6
   Sodium [extracellular space] + MNXM739275 [cytosol_6] -> Arsenite [extracellular space] + MNXM27 [cytosol_6]

2733. MNXR96353_e6
   H+ [extracellular space] + Butyrate (n-C4:0) [extracellular space] -> MNXM1 [cytosol_6] + MNXM458 [cytosol_6]
   Genes: HLX48_RS03415

2734. MNXR96354_e6
   Sodium [extracellular space] + Butyrate (n-C4:0) [extracellular space] -> MNXM27 [cytosol_6] + MNXM458 [cytosol_6]
   Genes: none (spontaneous)

2735. MNXR96710_e6
   H+ [extracellular space] + MNXM337 [extracellular space] -> MNXM1 [cytosol_6] + MNXM337 [cytosol_6]
   Genes: HLX48_RS12715

2736. MNXR96810_e6
   CO2 [extracellular space] -> MNXM13 [cytosol_6]
   Genes: HLX48_RS02775 or HLX48_RS06350 or HLX48_RS13800

2737. MNXR155349_e6
   H+ [extracellular space] + Creatine cytosol [extracellular space] -> MNXM1 [cytosol_6] + MNXM728947 [cytosol_6]
   Genes: HLX48_RS12630

2738. MNXR96929_e6
   H+ [extracellular space] + MNXM761 [extracellular space] -> MNXM1 [cytosol_6] + MNXM761 [cytosol_6]
   Genes: HLX48_RS12075

2739. MNXR155407_e6
   H+ [extracellular space] + Hydrogen cyanide [extracellular space] -> MNXM1 [cytosol_6] + MNXM727657 [cytosol_6]
   Genes: HLX48_RS07650 and HLX48_RS07655 and HLX48_RS07660

2740. MNXR97135_e6
   H+ [extracellular space] + D-Alanine [extracellular space] -> MNXM1 [cytosol_6] + MNXM1105731 [cytosol_6]
   Genes: HLX48_RS06970 or HLX48_RS12870

2741. MNXR153320_e6
   H+ [extracellular space] + MNXM737241 [extracellular space] -> MNXM1 [cytosol_6] + MNXM737241 [cytosol_6]
   Genes: HLX48_RS02515

2742. MNXR142736_e6
   MNXM736134 [cytosol_6] -> 5'-deoxyribose [extracellular space]
   Genes: HLX48_RS02305

2743. MNXR97834_e6
   H+ [extracellular space] + MNXM732961 [extracellular space] -> MNXM1 [cytosol_6] + MNXM732961 [cytosol_6]
   Genes: HLX48_RS11380

2744. MNXR153497_e6
   MNXM1105936 [cytosol_6] -> MNXM1105936 [extracellular space]
   Genes: HLX48_RS03805

2745. MNXR99555_e6
   H+ [extracellular space] + MNXM90827 [cytosol_6] -> MNXM90827 [extracellular space] + MNXM1 [cytosol_6]
   Genes: HLX48_RS00530 or HLX48_RS01035 or (HLX48_RS00530 and HLX48_RS00520) or (HLX48_RS00530 and HLX48_RS00525)

2746. MNXR192336_e6
   MNXM1105927 [cytosol_6] -> MNXM1105927 [extracellular space]
   Genes: HLX48_RS07765

2747. MNXR153730_e6
   H+ [extracellular space] + MNXM1734 [extracellular space] -> MNXM1 [cytosol_6] + MNXM1734 [cytosol_6]
   Genes: HLX48_RS07740 or HLX48_RS11695

2748. MNXR188127_e6
   H+ [extracellular space] + D-Glucuronate [extracellular space] -> MNXM1 [cytosol_6] + MNXM1105765 [cytosol_6]
   Genes: (HLX48_RS00240 and HLX48_RS06435) or (HLX48_RS00245 and HLX48_RS06435 and HLX48_RS10755)

2749. MNXR157905_e6
   MNXM1106891 [extracellular space] + H2O [cytosol_6] -> MNXM1 [cytosol_6] + MNXM89612 [cytosol_6] + MNXM66 [cytosol_6]
   Genes: HLX48_RS04855 or HLX48_RS12770

2750. MNXR189341_e6
   H+ [extracellular space] + MNXM1103400 [cytosol_6] -> MNXM1 [cytosol_6] + MNXM1103400 [extracellular space]
   Genes: HLX48_RS07485

2751. MNXR188163_e12
   H+ [extracellular space] + MNXM1103400 [extracellular space] -> MNXM1 [cytosol_12] + MNXM1103400 [cytosol_12]
   Genes: HLV32_RS02710 or HLV32_RS10955

2752. MNXR98641_e6
   H2O [extracellular space] -> H2O [cytosol_6]
   Genes: none (spontaneous)

2753. MNXR100622_e6
   H+ [extracellular space] + MNXM1653 [extracellular space] -> MNXM1 [cytosol_6] + MNXM1653 [cytosol_6]
   Genes: HLX48_RS13800

2754. MNXR100676_e6
   H+ [extracellular space] + MNXM353 [cytosol_6] -> L-Homoserine [extracellular space] + MNXM1 [cytosol_6]
   Genes: HLX48_RS09095

2755. MNXR158974_e6
   Sodium [extracellular space] + Isocitrate [extracellular space] -> MNXM27 [cytosol_6] + MNXM89661 [cytosol_6]
   Genes: HLX48_RS00040 and HLX48_RS00045 and HLX48_RS00050

2756. MNXR100788_e6
   Isocitrate [extracellular space] -> MNXM89661 [cytosol_6]
   Genes: HLX48_RS07955

2757. MNXR158999_e6
   H+ [extracellular space] + MNXM383 [cytosol_6] -> Indole 3 acetate [extracellular space] + MNXM1 [cytosol_6]
   Genes: HLX48_RS05665 or (HLX48_RS05660 and HLX48_RS05665) or (HLX48_RS05665 and HLX48_RS12265) or (HLX48_RS05660 and HLX48_RS05665 and HLX48_RS12265)

2758. MNXR145296_e6
   H+ [extracellular space] + MNXM735090 [extracellular space] -> MNXM1 [cytosol_6] + MNXM735090 [cytosol_6]
   Genes: HLX48_RS13595

2759. MNXR101091_e6
   H+ [extracellular space] + Lipoate [extracellular space] -> MNXM1 [cytosol_6] + MNXM729132 [cytosol_6]
   Genes: HLX48_RS08310

2760. MNXR143249_e6
   2 MNXM739668 [cytosol_6] -> Two linked disacharide pentapeptide murein units (uncrosslinked, middle of chain) [extracellular space] + 2 MNXM1 [cytosol_6] + 2 MNXM1137672 [cytosol_6]
   Genes: HLX48_RS10590 or (HLX48_RS04950 and HLX48_RS10590) or (HLX48_RS10590 and HLX48_RS13900) or (HLX48_RS01240 and HLX48_RS04950 and HLX48_RS10590) or (HLX48_RS03815 and HLX48_RS04950 and HLX48_RS10590)

2761. MNXR101950_e6
   Ammonium [extracellular space] -> MNXM729302 [cytosol_6]
   Genes: HLX48_RS06525

2762. MNXR101951_e6
   H+ [extracellular space] + MNXM729302 [cytosol_6] -> Ammonium [extracellular space] + MNXM1 [cytosol_6]
   Genes: HLX48_RS04520

2763. MNXR101950_e6_r
   MNXM729302 [cytosol_6] -> Ammonium [extracellular space]
   Genes: HLX48_RS08320 or HLX48_RS13880

2764. MNXR101953_e6
   H+ [extracellular space] + Ammonium [extracellular space] -> MNXM1 [cytosol_6] + MNXM729302 [cytosol_6]
   Genes: HLX48_RS07035 or HLX48_RS13800

2765. MNXR101972_e6
   MNXM355 [extracellular space] -> MNXM355 [cytosol_6]
   Genes: HLX48_RS03355

2766. MNXR102090_e6
   O2 [extracellular space] -> MNXM735438 [cytosol_6]
   Genes: HLX48_RS10715 or (HLX48_RS01375 and HLX48_RS01370)

2767. MNXR102090_e6_r
   MNXM735438 [cytosol_6] -> O2 [extracellular space]
   Genes: HLX48_RS03030

2768. MNXR102142_e6
   H+ [extracellular space] + MNXM236 [extracellular space] -> MNXM1 [cytosol_6] + MNXM236 [cytosol_6]
   Genes: HLX48_RS00890

2769. MNXR160199_e6
   H+ [extracellular space] + MNXM291 [cytosol_6] -> MNXM291 [extracellular space] + MNXM1 [cytosol_6]

2770. MNXR102874_e6
   3 Sodium [extracellular space] + Phosphate [extracellular space] -> MNXM9 [cytosol_6] + 3 MNXM27 [cytosol_6]
   Genes: HLX48_RS05305

2771. MNXR103388_e6
   MNXM3685 [extracellular space] -> MNXM3685 [cytosol_6]

2772. MNXR104466_e6
   H+ [extracellular space] + Sulfate [extracellular space] -> MNXM1 [cytosol_6] + MNXM58 [cytosol_6]
   Genes: HLX48_RS04820

2773. MNXR104464_e6
   Sodium [extracellular space] + Sulfate [extracellular space] -> MNXM27 [cytosol_6] + MNXM58 [cytosol_6]
   Genes: HLX48_RS13680

2774. MNXR104805_e6
   2 H+ [extracellular space] + MNXM5 [cytosol_6] + MNXM10 [cytosol_6] -> 2 MNXM1 [cytosol_6] + MNXM738702 [cytosol_6] + MNXM8 [cytosol_6]
   Genes: HLX48_RS11530

2775. MNXR157160_e6
   2 4 6 Trinitrotoluene [extracellular space] -> MNXM1094296 [cytosol_6]

2776. MNXR146809_e6
   MNXM617 [extracellular space] -> MNXM617 [cytosol_6]
   Genes: HLX48_RS10390

2777. MNXR102849_e6
   Sodium [extracellular space] + Phosphate [extracellular space] -> MNXM9 [cytosol_6] + MNXM27 [cytosol_6]

2778. MNXR98641_e6_r
   H2O [cytosol_6] -> H2O [extracellular space]
   Genes: none (spontaneous)

2779. export_MNXM39_6
   MNXM39 [cytosol_6] -> Formate [extracellular space]

2780. export_MNXM909_6
   MNXM909 [cytosol_6] -> MNXM909 [extracellular space]

2781. MNXR94675_e12
   1,2-Diacyl-sn-glycerol (didodecanoyl, n-C12:0) [extracellular space] -> MNXM4939 [cytosol_12]

2782. MNXR94676_e12
   1,2-Diacyl-sn-glycerol (ditetradecanoyl, n-C14:0) [extracellular space] -> MNXM2902 [cytosol_12]

2783. MNXR94677_e12
   1,2-Diacyl-sn-glycerol (ditetradec-7-enoyl, n-C14:1) [extracellular space] -> MNXM4940 [cytosol_12]

2784. MNXR94678_e12
   1,2-Diacyl-sn-glycerol (dihexadecanoyl, n-C16:0) [extracellular space] -> MNXM3132 [cytosol_12]

2785. MNXR94679_e12
   1,2-Diacyl-sn-glycerol (dihexadec-9-enoyl, n-C16:1) [extracellular space] -> MNXM3774 [cytosol_12]

2786. MNXR94680_e12
   1,2-Diacyl-sn-glycerol (dioctadecanoyl, n-C18:0) [extracellular space] -> MNXM4217 [cytosol_12]

2787. MNXR94681_e12
   1,2-Diacyl-sn-glycerol (dioctadec-11-enoyl, n-C18:1) [extracellular space] -> MNXM3775 [cytosol_12]

2788. MNXR153845_e12
   H+ [extracellular space] + MNXM936 [extracellular space] -> MNXM1 [cytosol_12] + MNXM936 [cytosol_12]
   Genes: HLV32_RS05715

2789. MNXR94750_e12
   2-Acyl-sn-glycero-3-phosphoethanolamine (n-C12:0) [extracellular space] -> MNXM34808 [cytosol_12]

2790. MNXR94752_e12
   2-Acyl-sn-glycero-3-phosphoethanolamine (n-C14:1) [extracellular space] -> MNXM3447 [cytosol_12]
   Genes: HLV32_RS05715

2791. MNXR94754_e12
   2-Acyl-sn-glycero-3-phosphoethanolamine (n-C16:1) [extracellular space] -> MNXM3448 [cytosol_12]

2792. MNXR94764_e12
   MNXM3450 [extracellular space] -> MNXM3450 [cytosol_12]

2793. MNXR94765_e12
   MNXM34739 [extracellular space] -> MNXM34739 [cytosol_12]

2794. MNXR94766_e12
   MNXM3452 [extracellular space] -> MNXM3452 [cytosol_12]

2795. MNXR94767_e12
   MNXM34740 [extracellular space] -> MNXM34740 [cytosol_12]

2796. MNXR94768_e12
   MNXM3453 [extracellular space] -> MNXM3453 [cytosol_12]

2797. MNXR94769_e12
   MNXM729358 [extracellular space] -> MNXM729358 [cytosol_12]

2798. MNXR94770_e12
   MNXM3455 [extracellular space] -> MNXM3455 [cytosol_12]

2799. MNXR154179_e12
   H+ [extracellular space] + 4-aminobenzoate-glutamate [extracellular space] -> MNXM1 [cytosol_12] + MNXM1092497 [cytosol_12]

2800. MNXR95189_e12
   H+ [extracellular space] + MNXM1018 [extracellular space] -> MNXM1 [cytosol_12] + MNXM1018 [cytosol_12]
   Genes: HLV32_RS00815 or HLV32_RS01985

2801. MNXR190113_e12
   H+ [extracellular space] + MNXM1106047 [extracellular space] -> MNXM1 [cytosol_12] + MNXM1106047 [cytosol_12]
   Genes: HLV32_RS00645 or HLV32_RS05860 or HLV32_RS09065

2802. MNXR190595_e12
   H+ [extracellular space] + MNXM1105760 [extracellular space] -> MNXM1 [cytosol_12] + MNXM1105760 [cytosol_12]
   Genes: HLV32_RS10945

2803. MNXR95496_e12
   MNXM4428 [extracellular space] -> MNXM4428 [cytosol_12]
   Genes: HLV32_RS00970

2804. MNXR152903_e12
   H+ [extracellular space] + N-Acetyl-D-glucosamine(anhydrous)N-Acetylmuramyl-tetrapeptide [extracellular space] -> MNXM1 [cytosol_12] + MNXM739017 [cytosol_12]

2805. MNXR95661_e12
   H+ [extracellular space] + 2-Oxoglutarate [extracellular space] -> MNXM1 [cytosol_12] + MNXM20 [cytosol_12]
   Genes: HLV32_RS07545

2806. MNXR96071_e12
   Sodium [extracellular space] + MNXM739275 [cytosol_12] -> Arsenite [extracellular space] + MNXM27 [cytosol_12]
   Genes: HLV32_RS10980

2807. MNXR96810_e12
   CO2 [extracellular space] -> MNXM13 [cytosol_12]

2808. MNXR96929_e12
   H+ [extracellular space] + MNXM761 [extracellular space] -> MNXM1 [cytosol_12] + MNXM761 [cytosol_12]

2809. MNXR190866_e12
   H+ [extracellular space] + MNXM1104207 [extracellular space] -> MNXM1 [cytosol_12] + MNXM1104207 [cytosol_12]

2810. MNXR190868_e12
   Sodium [extracellular space] + MNXM1104207 [extracellular space] -> MNXM27 [cytosol_12] + MNXM1104207 [cytosol_12]
   Genes: HLV32_RS00810

2811. MNXR97080_e12
   H+ [extracellular space] + MNXM625 [extracellular space] -> MNXM1 [cytosol_12] + MNXM625 [cytosol_12]
   Genes: HLV32_RS05140

2812. MNXR97209_e12
   H+ [extracellular space] + MNXM704 [extracellular space] -> MNXM1 [cytosol_12] + MNXM704 [cytosol_12]
   Genes: HLV32_RS01385

2813. MNXR97210_e12
   H+ [extracellular space] + Dodecanoate (n-C12:0) [extracellular space] -> MNXM1 [cytosol_12] + MNXM402 [cytosol_12]
   Genes: HLV32_RS01385

2814. MNXR138207_e12
   H+ [extracellular space] + MNXM440 [extracellular space] -> MNXM1 [cytosol_12] + MNXM440 [cytosol_12]
   Genes: HLV32_RS06990 or HLV32_RS10175

2815. MNXR153320_e12
   H+ [extracellular space] + MNXM737241 [extracellular space] -> MNXM1 [cytosol_12] + MNXM737241 [cytosol_12]
   Genes: HLV32_RS01130 or HLV32_RS09040

2816. MNXR97325_e12
   H+ [extracellular space] + MNXM647 [extracellular space] -> MNXM1 [cytosol_12] + MNXM647 [cytosol_12]
   Genes: HLV32_RS07065

2817. MNXR155818_e12
   MNXM1108056 [cytosol_12] -> MNXM1108056 [extracellular space]
   Genes: HLV32_RS01090 or HLV32_RS11975

2818. MNXR97465_e12
   H+ [extracellular space] + MNXM935 [extracellular space] -> MNXM1 [cytosol_12] + MNXM935 [cytosol_12]

2819. MNXR142736_e12
   MNXM736134 [cytosol_12] -> 5'-deoxyribose [extracellular space]
   Genes: HLV32_RS11120

2820. MNXR97820_e12
   H+ [extracellular space] + MNXM492 [extracellular space] -> MNXM1 [cytosol_12] + MNXM492 [cytosol_12]

2821. MNXR153730_e12
   H+ [extracellular space] + MNXM1734 [extracellular space] -> MNXM1 [cytosol_12] + MNXM1734 [cytosol_12]
   Genes: HLV32_RS06480

2822. MNXR178648_e12
   H+ [extracellular space] + MNXM112 [extracellular space] -> MNXM1 [cytosol_12] + MNXM112 [cytosol_12]
   Genes: HLV32_RS02740

2823. MNXR157750_e12
   H+ [extracellular space] + MNXM1105027 [extracellular space] -> MNXM1 [cytosol_12] + MNXM1105027 [cytosol_12]

2824. MNXR188127_e12
   H+ [extracellular space] + D-Glucuronate [extracellular space] -> MNXM1 [cytosol_12] + MNXM1105765 [cytosol_12]
   Genes: HLV32_RS12980

2825. MNXR98641_e12
   H2O [extracellular space] -> H2O [cytosol_12]
   Genes: HLV32_RS02720 or HLV32_RS05060

2826. MNXR188273_e12
   H+ [extracellular space] + MNXM1103335 [extracellular space] -> MNXM1 [cytosol_12] + MNXM1103335 [cytosol_12]
   Genes: HLV32_RS12095

2827. MNXR101091_e12
   H+ [extracellular space] + Lipoate [extracellular space] -> MNXM1 [cytosol_12] + MNXM729132 [cytosol_12]

2828. MNXR178938_e12
   H+ [extracellular space] + Maltose [extracellular space] -> MNXM1 [cytosol_12] + MNXM1106000 [cytosol_12]
   Genes: HLV32_RS11210

2829. MNXR188371_e12
   H+ [extracellular space] + D-Mannose [extracellular space] -> MNXM1 [cytosol_12] + MNXM1105842 [cytosol_12]
   Genes: HLV32_RS10945

2830. MNXR188385_e12
   H+ [extracellular space] + MNXM1103964 [cytosol_12] -> Melibiose [extracellular space] + MNXM1 [cytosol_12]
   Genes: HLV32_RS06355

2831. MNXR143249_e12
   2 MNXM739668 [cytosol_12] -> Two linked disacharide pentapeptide murein units (uncrosslinked, middle of chain) [extracellular space] + 2 MNXM1 [cytosol_12] + 2 MNXM1137672 [cytosol_12]
   Genes: HLV32_RS00635

2832. MNXR101950_e12
   Ammonium [extracellular space] -> MNXM729302 [cytosol_12]
   Genes: HLV32_RS11575

2833. MNXR101950_e12_r
   MNXM729302 [cytosol_12] -> Ammonium [extracellular space]
   Genes: HLV32_RS10860

2834. MNXR101972_e12
   MNXM355 [extracellular space] -> MNXM355 [cytosol_12]
   Genes: HLV32_RS10190 or HLV32_RS11620

2835. MNXR102090_e12
   O2 [extracellular space] -> MNXM735438 [cytosol_12]
   Genes: HLV32_RS10645

2836. MNXR102090_e12_r
   MNXM735438 [cytosol_12] -> O2 [extracellular space]
   Genes: HLV32_RS02645 or HLV32_RS09445

2837. MNXR102872_e12
   H+ [extracellular space] + Phosphate [extracellular space] -> MNXM1 [cytosol_12] + MNXM9 [cytosol_12]

2838. MNXR146218_e12
   H+ [extracellular space] + Raffinose [extracellular space] -> MNXM1 [cytosol_12] + MNXM1108339 [cytosol_12]
   Genes: HLV32_RS10225

2839. MNXR104030_e12
   H+ [extracellular space] + Riboflavin C17H20N4O6 [extracellular space] -> MNXM1 [cytosol_12] + MNXM270 [cytosol_12]
   Genes: HLV32_RS06575 or (HLV32_RS04310 and HLV32_RS11670)

2840. MNXR104291_e12
   H+ [extracellular space] + D-Sorbitol [extracellular space] -> MNXM1 [cytosol_12] + MNXM736685 [cytosol_12]
   Genes: HLV32_RS11725